# Metabolic pathways - Thalassococcus sp. S3 (part 3 of 9)
KEGG pathway thaa01100
Organism: Thalassococcus sp. S3 (Prokaryotes > Bacteria > Alphaproteobacteria > Thalassococcus)
Projected from a reference pathway through KEGG orthologs, so not all of it need apply to this organism.

Guanine ribonucleotide biosynthesis, IMP => GDP,GTP (module M00050, complete in this genome):
3) GMP <=> GDP. ATP + GMP <=> ADP + GDP (R00332, EC 2.7.4.8). Catalysed by guanylate kinase: CFI11_11725.
4) GDP <=> GTP. ATP + GDP <=> ADP + GTP (R00330, EC 2.7.4.6). Catalysed by nucleoside-diphosphate kinase: CFI11_10440.

Pyrimidine ribonucleotide biosynthesis, UMP => UDP/UTP,CDP/CTP (module M00052, complete in this genome):
1) UMP <=> UDP. ATP + UMP <=> ADP + UDP (R00158, EC 2.7.4.22). Catalysed by uridylate kinase: CFI11_10685.
2) UDP <=> UTP. ATP + UDP <=> ADP + UTP (R00156, EC 2.7.4.6). Catalysed by nucleoside-diphosphate kinase: CFI11_10440.
3) UTP <=> CTP. ATP + UTP + Ammonia <=> ADP + Orthophosphate + CTP (R00571, EC 6.3.4.2). Catalysed by CTP synthase: CFI11_16285. Alternatively: ATP + UTP + L-Glutamine + H2O <=> ADP + Orthophosphate + CTP + L-Glutamate (R00573, EC 6.3.4.2). Catalysed by CTP synthase: CFI11_16285.
4) CTP <=> CDP. ATP + CDP <=> ADP + CTP (R00570, EC 2.7.4.6). Catalysed by nucleoside-diphosphate kinase: CFI11_10440.

Ectoine biosynthesis, aspartate => ectoine (module M00033, complete in this genome):
1) L-Aspartate <=> 4-Phospho-L-aspartate. Reaction R00480 (CFI11_01515, CFI11_17085), as in step 1 of module M00016.
2) 4-Phospho-L-aspartate <=> L-Aspartate 4-semialdehyde. Reaction R02291 (CFI11_01580), as in step 2 of module M00016.
3) L-Aspartate 4-semialdehyde <=> L-2,4-Diaminobutanoate. L-Glutamate + L-Aspartate 4-semialdehyde <=> 2-Oxoglutarate + L-2,4-Diaminobutanoate (R06977, EC 2.6.1.76). Catalysed by diaminobutyrate-2-oxoglutarate transaminase: ectB (CFI11_01510).
4) L-2,4-Diaminobutanoate <=> N(gamma)-Acetyldiaminobutyrate. L-2,4-Diaminobutanoate + Acetyl-CoA <=> N(gamma)-Acetyldiaminobutyrate + CoA (R06978, EC 2.3.1.178). Catalysed by L-2,4-diaminobutyric acid acetyltransferase: CFI11_01485.
5) N(gamma)-Acetyldiaminobutyrate <=> Ectoine. N(gamma)-Acetyldiaminobutyrate <=> H2O + Ectoine (R06979, EC 4.2.1.108). Catalysed by L-ectoine synthase: ectC (CFI11_01505).

Glucuronate degradation, glucuronate => pyruvate + glyceraldehyde-3P (module M00061, complete in this genome):
1) D-Glucuronate <=> D-Fructuronate (R01482, EC 5.3.1.12). Catalysed by glucuronate isomerase: CFI11_24340.
2) D-Fructuronate <=> D-Mannonate. D-Mannonate + NAD+ <=> D-Fructuronate + NADH + H+ (R02454, EC 1.1.1.57). Catalysed by fructuronate reductase: CFI11_24335.
3) D-Mannonate <=> 2-Dehydro-3-deoxy-D-gluconate. D-Mannonate <=> 2-Dehydro-3-deoxy-D-gluconate + H2O (R05606, EC 4.2.1.8). Catalysed by mannonate dehydratase: uxuA (CFI11_24360).
4) 2-Dehydro-3-deoxy-D-gluconate <=> 2-Dehydro-3-deoxy-6-phospho-D-gluconate. ATP + 2-Dehydro-3-deoxy-D-gluconate <=> ADP + 2-Dehydro-3-deoxy-6-phospho-D-gluconate (R01541, EC 2.7.1.45). Catalysed by 2-dehydro-3-deoxygluconokinase: CFI11_23735.
5) 2-Dehydro-3-deoxy-6-phospho-D-gluconate <=> Pyruvate + D-Glyceraldehyde 3-phosphate. 2-Dehydro-3-deoxy-6-phospho-D-gluconate <=> D-Glyceraldehyde 3-phosphate + Pyruvate (R05605, EC 4.1.2.14). Catalysed by 2-dehydro-3-deoxyphosphogluconate aldolase / (4S)-4-hydroxy-2-oxoglutarate aldolase: CFI11_01275.

Histidine degradation, histidine => N-formiminoglutamate => glutamate (module M00045, complete in this genome):
1) L-Histidine <=> Urocanate. L-Histidine <=> Urocanate + Ammonia (R01168, EC 4.3.1.3). Catalysed by histidine ammonia-lyase: hutH (CFI11_16945).
2) Urocanate <=> 4-Imidazolone-5-propanoate. 4-Imidazolone-5-propanoate <=> Urocanate + H2O (R02914, EC 4.2.1.49). Catalysed by urocanate hydratase: CFI11_16935.
3) 4-Imidazolone-5-propanoate <=> N-Formimino-L-glutamate. 4-Imidazolone-5-propanoate + H2O <=> N-Formimino-L-glutamate (R02288, EC 3.5.2.7). Catalysed by imidazolonepropionase: CFI11_16950.
4) N-Formimino-L-glutamate <=> N-Formyl-L-glutamate. N-Formimino-L-glutamate + H2O <=> N-Formyl-L-glutamate + Ammonia (R02286, EC 3.5.3.13). Catalysed by formimidoylglutamate deiminase: CFI11_23800.
5) N-Formyl-L-glutamate <=> L-Glutamate. N-Formyl-L-glutamate + H2O <=> Formate + L-Glutamate (R00525, EC 3.5.1.68). Catalysed by N-formylglutamate deformylase: hutG (CFI11_16940).

Coenzyme A biosynthesis, pantothenate => CoA (module M00120, complete in this genome):
1) Pantothenate <=> D-4'-Phosphopantothenate. ATP + Pantothenate <=> ADP + D-4'-Phosphopantothenate (R03018, EC 2.7.1.33). Catalysed by type III pantothenate kinase: CFI11_09020.
2) D-4'-Phosphopantothenate <=> (R)-4'-Phosphopantothenoyl-L-cysteine. CTP + D-4'-Phosphopantothenate + L-Cysteine <=> CMP + Diphosphate + (R)-4'-Phosphopantothenoyl-L-cysteine (R04231, EC 6.3.2.5). Catalysed by phosphopantothenoylcysteine decarboxylase / phosphopantothenate---cysteine ligase: CFI11_20565.
3) (R)-4'-Phosphopantothenoyl-L-cysteine <=> Pantetheine 4'-phosphate. (R)-4'-Phosphopantothenoyl-L-cysteine <=> Pantetheine 4'-phosphate + CO2 (R03269, EC 4.1.1.36). Catalysed by phosphopantothenoylcysteine decarboxylase / phosphopantothenate---cysteine ligase: CFI11_20565.
4) Pantetheine 4'-phosphate <=> Dephospho-CoA. ATP + Pantetheine 4'-phosphate <=> Diphosphate + Dephospho-CoA (R03035, EC 2.7.7.3). Catalysed by pantetheine-phosphate adenylyltransferase: CFI11_13510.
5) Dephospho-CoA <=> CoA. ATP + Dephospho-CoA <=> ADP + CoA (R00130, EC 2.7.1.24). Catalysed by dephospho-CoA kinase: CFI11_00015.

Galactonate degradation, De Ley-Doudoroff pathway, galactonate => glycerate-3P (module M00552, complete in this genome):
1) D-Galactonate <=> 2-Dehydro-3-deoxy-D-galactonate. D-Galactonate <=> 2-Dehydro-3-deoxy-D-galactonate + H2O (R03033, EC 4.2.1.6). Catalysed by galactonate dehydratase: CFI11_05690.
2) 2-Dehydro-3-deoxy-D-galactonate <=> 2-Dehydro-3-deoxy-6-phospho-D-galactonate. ATP + 2-Dehydro-3-deoxy-D-galactonate <=> ADP + 2-Dehydro-3-deoxy-6-phospho-D-galactonate (R03387, EC 2.7.1.58). Catalysed by 2-dehydro-3-deoxygalactonokinase: CFI11_06375.
3) 2-Dehydro-3-deoxy-6-phospho-D-galactonate <=> D-Glyceraldehyde 3-phosphate. 2-Dehydro-3-deoxy-6-phospho-D-galactonate <=> Pyruvate + D-Glyceraldehyde 3-phosphate (R01064, EC 4.1.2.21). Catalysed by 2-dehydro-3-deoxyphosphogalactonate aldolase: CFI11_06370.
4) D-Glyceraldehyde 3-phosphate <=> 3-Phospho-D-glyceroyl phosphate. Reaction R01061 (gap, CFI11_05060), as in step 5 of module M00003.
5) 3-Phospho-D-glyceroyl phosphate <=> 3-Phospho-D-glycerate. Reaction R01512 (pgk), as in step 4 of module M00003.

Molybdenum cofactor biosynthesis, GTP => molybdenum cofactor (module M00880, complete in this genome):
1) GTP <=> (8S)-3',8-Cyclo-7,8-dihydroguanosine 5'-triphosphate. GTP + S-Adenosyl-L-methionine + Reduced acceptor <=> (8S)-3',8-Cyclo-7,8-dihydroguanosine 5'-triphosphate + 5'-Deoxyadenosine + L-Methionine + Acceptor (R09394, EC 4.1.99.22). Catalysed by GTP 3',8-cyclase: CFI11_08800.
2) (8S)-3',8-Cyclo-7,8-dihydroguanosine 5'-triphosphate <=> Precursor Z. (8S)-3',8-Cyclo-7,8-dihydroguanosine 5'-triphosphate + H2O <=> Precursor Z + Diphosphate (R11372, EC 4.6.1.17). Catalysed by cyclic pyranopterin monophosphate synthase: moaC (CFI11_13340).
3) Precursor Z <=> Molybdopterin. Precursor Z + 2 Thiocarboxy-[sulfur-carrier protein] <=> Molybdopterin + 2 Sulfur-carrier protein (R09395, EC 2.8.1.12). Catalysed by molybdopterin synthase catalytic subunit: CFI11_20470.
4) Molybdopterin <=> Adenylated molybdopterin. ATP + Molybdopterin <=> Diphosphate + Adenylated molybdopterin (R09726, EC 2.7.7.75). Catalysed by molybdopterin adenylyltransferase: moaB (CFI11_20375).
5) Adenylated molybdopterin <=> Molybdoenzyme molybdenum cofactor. Adenylated molybdopterin + Molybdate <=> Molybdoenzyme molybdenum cofactor + AMP + H2O (R09735, EC 2.10.1.1). Catalysed by molybdopterin molybdotransferase: CFI11_13345, CFI11_14990, CFI11_20285.

Adenine ribonucleotide biosynthesis, IMP => ADP,ATP (module M00049, complete in this genome):
1) IMP <=> N6-(1,2-Dicarboxyethyl)-AMP. GTP + IMP + L-Aspartate <=> GDP + Orthophosphate + N6-(1,2-Dicarboxyethyl)-AMP (R01135, EC 6.3.4.4). Catalysed by adenylosuccinate synthase: CFI11_16245.
2) N6-(1,2-Dicarboxyethyl)-AMP <=> AMP. N6-(1,2-Dicarboxyethyl)-AMP <=> Fumarate + AMP (R01083, EC 4.3.2.2). Catalysed by adenylosuccinate lyase: CFI11_16040.
3) AMP <=> ADP. ATP + AMP <=> 2 ADP (R00127, EC 2.7.4.3). Catalysed by adenylate kinase: CFI11_02710, CFI11_14325.
4) ADP <=> ATP. ATP + NDP <=> ADP + Nucleoside triphosphate (R00331, EC 2.7.4.6). Catalysed by nucleoside-diphosphate kinase: CFI11_10440.

C1-unit interconversion, prokaryotes (module M00140, complete in this genome):
1) Tetrahydrofolate <=> 5,10-Methylenetetrahydrofolate. 5,10-Methylenetetrahydrofolate + Glycine + H2O <=> Tetrahydrofolate + L-Serine (R00945, EC 2.1.2.1). Catalysed by glycine hydroxymethyltransferase: glyA (CFI11_07355).
2) 5,10-Methylenetetrahydrofolate <=> 5,10-Methenyltetrahydrofolate. 5,10-Methylenetetrahydrofolate + NADP+ <=> 5,10-Methenyltetrahydrofolate + NADPH (R01220, EC 1.5.1.5). Catalysed by methylenetetrahydrofolate dehydrogenase (NADP+) / methenyltetrahydrofolate cyclohydrolase: CFI11_17315.
3) 5,10-Methenyltetrahydrofolate <=> 10-Formyltetrahydrofolate. 5,10-Methenyltetrahydrofolate + H2O <=> 10-Formyltetrahydrofolate + H+ (R01655, EC 3.5.4.9). Catalysed by methylenetetrahydrofolate dehydrogenase (NADP+) / methenyltetrahydrofolate cyclohydrolase: CFI11_17315.
4) 10-Formyltetrahydrofolate <=> Tetrahydrofolate. Tetrahydrofolate + Formate + ATP <=> ADP + Orthophosphate + 10-Formyltetrahydrofolate (R00943, EC 6.3.4.3). Catalysed by formate--tetrahydrofolate ligase: CFI11_17325.

Glycine cleavage system (module M00621, complete in this genome):
1) Glycine + Lipoylprotein <=> [Protein]-S8-aminomethyldihydrolipoyllysine + CO2 (R03425, EC 1.4.4.2). Catalysed by glycine cleavage system P protein (glycine dehydrogenase): gcvP (CFI11_17515).
2) [Protein]-S8-aminomethyldihydrolipoyllysine + Tetrahydrofolate <=> Dihydrolipoylprotein + 5,10-Methylenetetrahydrofolate + Ammonia (R04125, EC 2.1.2.10). Catalysed by glycine cleavage system T protein (aminomethyltransferase): gcvT (CFI11_17525).
3) Dihydrolipoylprotein <=> Lipoylprotein. Dihydrolipoylprotein + NAD+ <=> Lipoylprotein + NADH + H+ (R03815, EC 1.8.1.4). Catalysed by dihydrolipoyl dehydrogenase: lpdA.
4) From the substrate of step 2: Glycine + Tetrahydrofolate <=> Ammonia + 5,10-Methylenetetrahydrofolate. Glycine + Tetrahydrofolate + NAD+ <=> 5,10-Methylenetetrahydrofolate + Ammonia + CO2 + NADH + H+ (R01221, EC 1.4.1.27). Catalysed by glycine cleavage system P protein (glycine dehydrogenase): gcvP; dihydrolipoyl dehydrogenase: lpdA; glycine cleavage system T protein (aminomethyltransferase): gcvT; glycine cleavage system H protein: gcvH (CFI11_17520).

Leucine biosynthesis, 2-oxoisovalerate => 2-oxoisocaproate (module M00432, complete in this genome):
1) 3-Methyl-2-oxobutanoic acid + Acetyl-CoA <=> alpha-Isopropylmalate. alpha-Isopropylmalate + CoA <=> Acetyl-CoA + 3-Methyl-2-oxobutanoic acid + H2O (R01213, EC 2.3.3.13). Catalysed by 2-isopropylmalate synthase: CFI11_09185, CFI11_10500, CFI11_21790.
2) alpha-Isopropylmalate => (2R,3S)-3-Isopropylmalate. alpha-Isopropylmalate <=> 2-Isopropylmaleate + H2O (R03968, EC 4.2.1.33). Catalysed by 3-isopropylmalate/(R)-2-methylmalate dehydratase large subunit: leuC (CFI11_18440), CFI11_22525; 3-isopropylmalate/(R)-2-methylmalate dehydratase small subunit: leuD (CFI11_18445), leuD (CFI11_22530). Then: (2R,3S)-3-Isopropylmalate <=> 2-Isopropylmaleate + H2O (R04001, EC 4.2.1.33). Catalysed by 3-isopropylmalate/(R)-2-methylmalate dehydratase large subunit: leuC, CFI11_22525; 3-isopropylmalate/(R)-2-methylmalate dehydratase small subunit: leuD.
3) (2R,3S)-3-Isopropylmalate <=> 4-Methyl-2-oxopentanoate. (2R,3S)-3-Isopropylmalate + NAD+ <=> (2S)-2-Isopropyl-3-oxosuccinate + NADH + H+ (R04426, EC 1.1.1.85). Catalysed by 3-isopropylmalate dehydrogenase: CFI11_01765, CFI11_02895, leuB (CFI11_18470). Then: 4-Methyl-2-oxopentanoate + CO2 <=> (2S)-2-Isopropyl-3-oxosuccinate (R01652). Non-enzymatic.

Fatty acid biosynthesis, initiation (module M00082, complete in this genome):
1) Acetyl-CoA <=> Malonyl-CoA. ATP + Acetyl-CoA + HCO3- <=> ADP + Orthophosphate + Malonyl-CoA (R00742, EC 6.4.1.2). Catalysed by acetyl-CoA carboxylase, biotin carboxylase subunit: CFI11_04720, accC (CFI11_15305); acetyl-CoA carboxylase carboxyl transferase subunit alpha: CFI11_04505; acetyl-CoA carboxylase carboxyl transferase subunit beta: CFI11_01315; acetyl-CoA carboxylase biotin carboxyl carrier protein: CFI11_04725, accB (CFI11_15300).
2) Malonyl-CoA <=> Malonyl-[acyl-carrier protein]. Malonyl-CoA + Acyl-carrier protein <=> CoA + Malonyl-[acyl-carrier protein] (R01626, EC 2.3.1.39). Catalysed by [acyl-carrier-protein] S-malonyltransferase: fabD (CFI11_13800).
3) From the substrate of step 1: Acetyl-CoA <=> Acetyl-[acyl-carrier protein]. Reaction R01624. No gene is listed for this step.
4) Acetyl-[acyl-carrier protein] + Malonyl-[acyl-carrier protein] <=> Acetoacetyl-[acp]. Reaction R04355 (CFI11_05755, fabF), as in step 1 of module M00083.
- Alternative to steps 3-4: Acetyl-CoA + Malonyl-[acyl-carrier protein] <=> Acetoacetyl-[acp]. Acetyl-CoA + Malonyl-[acyl-carrier protein] <=> Acetoacetyl-[acp] + CoA + CO2 (R10707, EC 2.3.1.180). Catalysed by 3-oxoacyl-[acyl-carrier-protein] synthase III: CFI11_00310, CFI11_00340, CFI11_10190.

dTDP-L-Rha biosynthesis, Glc-1P => dTDP-L-Rha (module M00793, complete in this genome):
1) D-Glucose 1-phosphate <=> dTDP-glucose. dTTP + D-Glucose 1-phosphate <=> Diphosphate + dTDP-glucose (R02328, EC 2.7.7.24). Catalysed by glucose-1-phosphate thymidylyltransferase: rfbA (CFI11_24040).
2) dTDP-glucose <=> dTDP-4-oxo-6-deoxy-D-glucose. dTDP-glucose <=> dTDP-4-oxo-6-deoxy-D-glucose + H2O (R06513, EC 4.2.1.46). Catalysed by dTDP-glucose 4,6-dehydratase: rfbB (CFI11_24030).
3) dTDP-4-oxo-6-deoxy-D-glucose <=> dTDP-4-dehydro-beta-L-rhamnose (R06514, EC 5.1.3.13). Catalysed by dTDP-4-dehydrorhamnose 3,5-epimerase: rfbC (CFI11_01050), rfbC (CFI11_24025).
4) dTDP-4-dehydro-beta-L-rhamnose <=> dTDP-L-rhamnose. dTDP-L-rhamnose + NADP+ <=> dTDP-4-dehydro-beta-L-rhamnose + NADPH + H+ (R02777, EC 1.1.1.133). Catalysed by dTDP-4-dehydrorhamnose reductase: rfbD (CFI11_24035).

Lipoic acid biosynthesis, plants and bacteria, octanoyl-ACP => dihydrolipoyl-E2/H (module M00881, complete in this genome):
1) Octanoyl-[acp] <=> [Lipoyl-carrier protein E2]-N6-octanoyl-L-lysine. Octanoyl-[acp] + Lipoyl-carrier protein E2 <=> [Lipoyl-carrier protein E2]-N6-octanoyl-L-lysine + Acyl-carrier protein (R12427, EC 2.3.1.181). Catalysed by lipoyl(octanoyl) transferase: CFI11_14185.
2) [Lipoyl-carrier protein E2]-N6-octanoyl-L-lysine <=> Enzyme N6-(dihydrolipoyl)lysine. [Lipoyl-carrier protein E2]-N6-octanoyl-L-lysine + [Fe-S] cluster scaffold protein carrying a [4Fe-4S]2+ cluster + 2 S-Adenosyl-L-methionine + 2 Reduced [2Fe-2S] ferredoxin + 8 H+ <=> Enzyme N6-(dihydrolipoyl)lysine + [Fe-S] cluster scaffold protein + 2 Hydrogen sulfide + 4 Fe2+ + 2 L-Methionine + 2 5'-Deoxyadenosine + 2 Oxidized [2Fe-2S] ferredoxin (R12423, EC 2.8.1.8). Catalysed by lipoyl synthase: lipA (CFI11_10920).
3) From the substrate of step 1: Octanoyl-[acp] <=> [Glycine cleavage system H]-N6-octanoyl-L-lysine. Octanoyl-[acp] + Glycine cleavage system H <=> [Glycine cleavage system H]-N6-octanoyl-L-lysine + Acyl-carrier protein (R12428, EC 2.3.1.181). Catalysed by lipoyl(octanoyl) transferase: CFI11_14185.
4) [Glycine cleavage system H]-N6-octanoyl-L-lysine <=> Dihydrolipoylprotein. [Glycine cleavage system H]-N6-octanoyl-L-lysine + [Fe-S] cluster scaffold protein carrying a [4Fe-4S]2+ cluster + 2 S-Adenosyl-L-methionine + 2 Reduced [2Fe-2S] ferredoxin + 8 H+ <=> Dihydrolipoylprotein + [Fe-S] cluster scaffold protein + 2 Hydrogen sulfide + 4 Fe2+ + 2 L-Methionine + 2 5'-Deoxyadenosine + 2 Oxidized [2Fe-2S] ferredoxin (R12424, EC 2.8.1.8). Catalysed by lipoyl synthase: lipA.

Guanine ribonucleotide degradation, GMP => Urate (module M00959, complete in this genome):
1) GMP <=> Guanosine. GMP + H2O <=> Guanosine + Orthophosphate (R01227, EC 3.1.3.5). Catalysed by 5'/3'-nucleotidase: CFI11_09145; 5'-nucleotidase / UDP-sugar diphosphatase: CFI11_07520.
2) Guanosine <=> Guanine. Guanosine + Orthophosphate <=> Guanine + alpha-D-Ribose 1-phosphate (R02147, EC 2.4.2.1). Catalysed by purine-nucleoside phosphorylase: deoD; purine-nucleoside/S-methyl-5'-thioadenosine phosphorylase / adenosine deaminase: CFI11_06810.
3) Guanine <=> Xanthine. Guanine + H2O <=> Xanthine + Ammonia (R01676, EC 3.5.4.3). Catalysed by guanine deaminase: guaD (CFI11_16980).
4) Xanthine <=> Urate. Reaction R02103 (xdhA, xdhB), as in step 7 of module M00958.

Serine biosynthesis, glycerate-3P => serine (module M00020, complete in this genome):
1) 3-Phospho-D-glycerate <=> 3-Phosphonooxypyruvate. 3-Phospho-D-glycerate + NAD+ <=> 3-Phosphonooxypyruvate + NADH + H+ (R01513, EC 1.1.1.95). Catalysed by D-3-phosphoglycerate dehydrogenase / 2-oxoglutarate reductase: CFI11_00950.
2) 3-Phosphonooxypyruvate <=> O-Phospho-L-serine. O-Phospho-L-serine + 2-Oxoglutarate <=> 3-Phosphonooxypyruvate + L-Glutamate (R04173, EC 2.6.1.52). Catalysed by phosphoserine aminotransferase: CFI11_00945.
3) O-Phospho-L-serine <=> L-Serine. O-Phospho-L-serine + H2O <=> L-Serine + Orthophosphate (R00582, EC 3.1.3.3). Catalysed by phosphoserine phosphatase: serB (CFI11_00940).

C10-C20 isoprenoid biosynthesis, bacteria (module M00364, complete in this genome):
1) Dimethylallyl diphosphate + Isopentenyl diphosphate <=> Geranyl diphosphate. Dimethylallyl diphosphate + Isopentenyl diphosphate <=> Diphosphate + Geranyl diphosphate (R01658, EC 2.5.1.1). Catalysed by farnesyl diphosphate synthase: CFI11_00750; geranylgeranyl diphosphate synthase, type II: CFI11_23535.
2) Geranyl diphosphate + Isopentenyl diphosphate <=> trans,trans-Farnesyl diphosphate. Geranyl diphosphate + Isopentenyl diphosphate <=> Diphosphate + trans,trans-Farnesyl diphosphate (R02003, EC 2.5.1.10). Catalysed by farnesyl diphosphate synthase: CFI11_00750; geranylgeranyl diphosphate synthase, type II: CFI11_23535.
3) trans,trans-Farnesyl diphosphate + Isopentenyl diphosphate <=> Geranylgeranyl diphosphate. trans,trans-Farnesyl diphosphate + Isopentenyl diphosphate <=> Diphosphate + Geranylgeranyl diphosphate (R02061, EC 2.5.1.29). Catalysed by geranylgeranyl diphosphate synthase, type II: CFI11_23535.

Proline biosynthesis, glutamate => proline (module M00015, complete in this genome):
1) L-Glutamate <=> L-Glutamyl 5-phosphate. ATP + L-Glutamate <=> ADP + L-Glutamyl 5-phosphate (R00239, EC 2.7.2.11). Catalysed by glutamate 5-kinase: CFI11_12100.
2) L-Glutamyl 5-phosphate <=> L-Glutamate 5-semialdehyde. L-Glutamate 5-semialdehyde + Orthophosphate + NADP+ <=> L-Glutamyl 5-phosphate + NADPH + H+ (R03313, EC 1.2.1.41). Catalysed by glutamate-5-semialdehyde dehydrogenase: CFI11_12095.
3) L-Glutamate 5-semialdehyde <=> (S)-1-Pyrroline-5-carboxylate. L-Glutamate 5-semialdehyde <=> (S)-1-Pyrroline-5-carboxylate + H2O (R03314). Non-enzymatic.
4) (S)-1-Pyrroline-5-carboxylate <=> L-Proline. L-Proline + NADP+ <=> (S)-1-Pyrroline-5-carboxylate + NADPH + H+ (R01251, EC 1.5.1.2). Catalysed by pyrroline-5-carboxylate reductase: CFI11_06835.

UDP-Glc biosynthesis, Glc => UDP-Glc (module M00549, complete in this genome):
1) alpha-D-Glucose <=> alpha-D-Glucose 6-phosphate. ATP + alpha-D-Glucose <=> ADP + alpha-D-Glucose 6-phosphate (R01786, EC 2.7.1.2). Catalysed by glucokinase: CFI11_01270.
2) alpha-D-Glucose 6-phosphate <=> D-Glucose 1-phosphate. D-Glucose 1-phosphate <=> alpha-D-Glucose 6-phosphate (R00959, EC 5.4.2.2). Catalysed by phosphomannomutase / phosphoglucomutase: CFI11_07000.
3) D-Glucose 1-phosphate <=> UDP-glucose. UTP + D-Glucose 1-phosphate <=> Diphosphate + UDP-glucose (R00289, EC 2.7.7.9). Catalysed by UTP--glucose-1-phosphate uridylyltransferase: galU (CFI11_23135).

Betaine biosynthesis, choline => betaine (module M00555, complete in this genome):
1) Choline <=> Betaine aldehyde. Choline + Acceptor <=> Betaine aldehyde + Reduced acceptor (R01025, EC 1.1.99.1). Catalysed by choline dehydrogenase: betA (CFI11_16790).
2) Betaine aldehyde <=> Betaine. Betaine aldehyde + NAD+ + H2O <=> Betaine + NADH + 2 H+ (R02565, EC 1.2.1.8). Catalysed by betaine-aldehyde dehydrogenase: CFI11_16795. Alternatively: Betaine aldehyde + NADP+ + H2O <=> Betaine + NADPH + 2 H+ (R02566, EC 1.2.1.8). Catalysed by betaine-aldehyde dehydrogenase: CFI11_16795.

Assimilatory nitrate reduction, nitrate => ammonia (module M00531, complete in this genome):
1) Nitrate <=> Nitrite. Nitrite + Acceptor + H2O <=> Nitrate + Reduced acceptor (R00798, EC 1.7.99.-). Catalysed by assimilatory nitrate reductase catalytic subunit: CFI11_02150.
2) Nitrite <=> Ammonia. Ammonia + 3 NAD+ + 2 H2O <=> Nitrite + 3 NADH + 3 H+ (R00787, EC 1.7.1.4). Catalysed by nitrite reductase [NAD(P)H] small subunit: nirD (CFI11_02155); nitrite reductase [NAD(P)H] large subunit: CFI11_02160. Alternatively: Ammonia + 3 NADP+ + 2 H2O <=> Nitrite + 3 NADPH + 3 H+ (R00789, EC 1.7.1.4). Catalysed by nitrite reductase [NAD(P)H] small subunit: nirD; nitrite reductase [NAD(P)H] large subunit: CFI11_02160.

Arginine biosynthesis, ornithine => arginine (module M00844, complete in this genome):
1) Carbamoyl phosphate + L-Ornithine <=> L-Citrulline. Carbamoyl phosphate + L-Ornithine <=> Orthophosphate + L-Citrulline (R01398, EC 2.1.3.3). Catalysed by ornithine carbamoyltransferase: argF (CFI11_07180).
2) L-Citrulline + L-Aspartate <=> N-(L-Arginino)succinate. ATP + L-Citrulline + L-Aspartate <=> AMP + Diphosphate + N-(L-Arginino)succinate (R01954, EC 6.3.4.5). Catalysed by argininosuccinate synthase: CFI11_23380.
3) N-(L-Arginino)succinate <=> L-Arginine + Fumarate. N-(L-Arginino)succinate <=> Fumarate + L-Arginine (R01086, EC 4.3.2.1). Catalysed by argininosuccinate lyase: argH (CFI11_04225).

GDP-Man biosynthesis, Fru-6P => GDP-Man (module M01000, complete in this genome):
1) D-Fructose 6-phosphate <=> D-Mannose 6-phosphate. D-Mannose 6-phosphate <=> D-Fructose 6-phosphate (R00772, EC 5.3.1.8). Catalysed by mannose-1-phosphate guanylyltransferase / mannose-6-phosphate isomerase: CFI11_06505, CFI11_23935.
2) D-Mannose 6-phosphate <=> D-Mannose 1-phosphate (R01818, EC 5.4.2.8). Catalysed by phosphomannomutase / phosphoglucomutase: CFI11_07000.
3) D-Mannose 1-phosphate <=> GDP-mannose. GTP + D-Mannose 1-phosphate <=> Diphosphate + GDP-mannose (R00885, EC 2.7.7.13). Catalysed by mannose-1-phosphate guanylyltransferase / mannose-6-phosphate isomerase: CFI11_06505, CFI11_23935.

Cysteine biosynthesis, serine => cysteine (module M00021, complete in this genome):
1) L-Serine <=> O-Acetyl-L-serine. L-Serine + Acetyl-CoA <=> O-Acetyl-L-serine + CoA (R00586, EC 2.3.1.30). Catalysed by serine O-acetyltransferase: cysE (CFI11_13670).
2) O-Acetyl-L-serine + Hydrogen sulfide <=> L-Cysteine. O-Acetyl-L-serine + Hydrogen sulfide <=> L-Cysteine + Acetate (R00897, EC 2.5.1.47). Catalysed by cysteine synthase: CFI11_00960, CFI11_12645.

Glutathione biosynthesis, glutamate => glutathione (module M00118, complete in this genome):
1) L-Glutamate <=> gamma-L-Glutamyl-L-cysteine. ATP + L-Glutamate + L-Cysteine <=> ADP + Orthophosphate + gamma-L-Glutamyl-L-cysteine (R00894, EC 6.3.2.2). Catalysed by glutamate---cysteine ligase: CFI11_20440.
2) gamma-L-Glutamyl-L-cysteine <=> Glutathione. ATP + gamma-L-Glutamyl-L-cysteine + Glycine <=> ADP + Orthophosphate + Glutathione (R00497, EC 6.3.2.3). Catalysed by glutathione synthase: CFI11_20605.

CAM (Crassulacean acid metabolism), light (module M00169, complete in this genome):
1) (S)-Malate <=> Pyruvate + CO2. (S)-Malate + NADP+ <=> Pyruvate + CO2 + NADPH + H+ (R00216, EC 1.1.1.40). Catalysed by malate dehydrogenase (oxaloacetate-decarboxylating)(NADP+): CFI11_07380, CFI11_23410.
2) Pyruvate <=> Phosphoenolpyruvate. ATP + Pyruvate + Orthophosphate <=> AMP + Phosphoenolpyruvate + Diphosphate (R00206, EC 2.7.9.1). Catalysed by pyruvate, orthophosphate dikinase: CFI11_14300.

Proline degradation, proline => glutamate (module M00970, complete in this genome):
1) L-Proline <=> (S)-1-Pyrroline-5-carboxylate. L-Proline + Quinone <=> (S)-1-Pyrroline-5-carboxylate + Hydroquinone (R01253, EC 1.5.5.2). Catalysed by proline dehydrogenase: CFI11_09310; RHH-type transcriptional regulator, proline utilization regulon repressor / proline dehydrogenase / delta 1-pyrroline-5-carboxylate dehydrogenase: CFI11_07930.
2) (S)-1-Pyrroline-5-carboxylate <=> L-Glutamate 5-semialdehyde. L-Glutamate 5-semialdehyde <=> (S)-1-Pyrroline-5-carboxylate + H2O (R03314). Non-enzymatic.
3) L-Glutamate 5-semialdehyde <=> L-Glutamate. L-Glutamate 5-semialdehyde + NADP+ + H2O <=> L-Glutamate + NADPH + H+ (R13148, EC 1.2.1.88). Catalysed by RHH-type transcriptional regulator, proline utilization regulon repressor / proline dehydrogenase / delta 1-pyrroline-5-carboxylate dehydrogenase: CFI11_07930.

GDP-L-Fuc biosynthesis, GDP-Man => GDP-L-Fuc (module M01016, complete in this genome):
1) GDP-mannose <=> GDP-4-dehydro-6-deoxy-D-mannose. GDP-mannose <=> GDP-4-dehydro-6-deoxy-D-mannose + H2O (R00888, EC 4.2.1.47). Catalysed by GDPmannose 4,6-dehydratase: gmd (CFI11_23940).
2) GDP-4-dehydro-6-deoxy-D-mannose <=> GDP-L-fucose. GDP-L-fucose + NADP+ <=> GDP-4-dehydro-6-deoxy-D-mannose + NADPH + H+ (R05692, EC 1.1.1.271). Catalysed by GDP-L-fucose synthase: CFI11_23945.

UDP-GlcA/GalA biosynthesis, UDP-Glc => UDP-GlcA => UDP-GalA (module M00999, complete in this genome):
1) UDP-glucose <=> UDP-glucuronate. UDP-glucose + H2O + 2 NAD+ <=> UDP-glucuronate + 2 NADH + 2 H+ (R00286, EC 1.1.1.22). Catalysed by UDPglucose 6-dehydrogenase: CFI11_24110.
2) UDP-glucuronate <=> UDP-D-galacturonate (R01385, EC 5.1.3.6). Catalysed by UDP-glucuronate 4-epimerase: CFI11_23690.

UDP-Galf biosynthesis, UDP-Glc => UDP-Galf (module M01004, complete in this genome):
1) UDP-glucose <=> UDP-alpha-D-galactose (R00291, EC 5.1.3.2). Catalysed by UDP-glucose 4-epimerase: galE (CFI11_23130).
2) UDP-alpha-D-galactose <=> UDP-alpha-D-galactofuranose (R00505, EC 5.4.99.9). Catalysed by UDP-galactopyranose mutase: glf (CFI11_23950).

3-Hydroxypropionate bi-cycle (module M00376, partly present):
1) Acetyl-CoA <=> Malonyl-CoA. Reaction R00742 (CFI11_04720, accC, CFI11_04505, CFI11_01315, CFI11_04725, accB), as in step 1 of module M00082.
2) Malonyl-CoA <=> 3-Oxopropanoate. Reaction R00740. No gene is listed for this step.
3) 3-Oxopropanoate <=> 3-Hydroxypropanoate. Reaction R09289. No gene is listed for this step.
4) 3-Hydroxypropanoate <=> 3-Hydroxypropionyl-CoA. Reaction R09286. No gene is listed for this step.
5) 3-Hydroxypropionyl-CoA <=> Propenoyl-CoA. 3-Hydroxypropionyl-CoA <=> Propenoyl-CoA + H2O (R03045, EC 4.2.1.17). Catalysed by 3-hydroxyacyl-CoA dehydrogenase / enoyl-CoA hydratase / 3-hydroxybutyryl-CoA epimerase: CFI11_07440.
6) Propenoyl-CoA <=> Propanoyl-CoA. Propanoyl-CoA + NADP+ <=> Propenoyl-CoA + NADPH + H+ (R00919, EC 1.3.1.-). Catalysed by acrylyl-CoA reductase (NADPH): CFI11_12680.
7) Propanoyl-CoA <=> (S)-Methylmalonyl-CoA. Reaction R01859 (CFI11_16730, CFI11_16765), as in step 12 of module M00373.
8) (S)-Methylmalonyl-CoA <=> (R)-Methylmalonyl-CoA. Reaction R02765 (mce), as in step 13 of module M00373.
9) (R)-Methylmalonyl-CoA <=> Succinyl-CoA. Reaction R00833 (CFI11_16715), as in step 14 of module M00373.
10) Succinyl-CoA <=> Succinate. Reaction R00406. No gene is listed for this step.
11) Succinate <=> Fumarate. Reaction R02164 (CFI11_20795, CFI11_20775, sdhC, sdhD), as in step 8 of module M00009.
12) Fumarate <=> (S)-Malate. Reaction R01082 (fumC), as in step 9 of module M00009.
13) (S)-Malate <=> L-Malyl-CoA. Reaction R00406. No gene is listed for this step.
14) L-Malyl-CoA <=> Acetyl-CoA + Glyoxylate. Reaction R00473 (CFI11_04070), as in step 10 of module M00373.
15) From the product of step 6: Propanoyl-CoA <=> L-erythro-3-Methylmalyl-CoA. Reaction R00934 (CFI11_04070), as in step 9 of module M00373.
16) L-erythro-3-Methylmalyl-CoA <=> 2-Methylfumaryl-CoA. Reaction R05076 (CFI11_04370), as in step 8 of module M00373.
17) 2-Methylfumaryl-CoA <=> 3-Methylfumaryl-CoA (R09283, EC 5.4.1.3). Catalysed by 2-methylfumaryl-CoA isomerase: CFI11_02315.
18) 3-Methylfumaryl-CoA <=> (3S)-Citramalyl-CoA. 3-Methylfumaryl-CoA + H2O <=> (3S)-Citramalyl-CoA (R09282, EC 4.2.1.153). Catalysed by 3-methylfumaryl-CoA hydratase: CFI11_02310, CFI11_18065.
19) (3S)-Citramalyl-CoA <=> Acetyl-CoA + Pyruvate (R00237, EC 4.1.3.25). Catalysed by malyl-CoA/(S)-citramalyl-CoA lyase: CFI11_04070.

Reductive pentose phosphate cycle (Calvin cycle) (module M00165, partly present):
1) CO2 + D-Ribulose 1,5-bisphosphate <=> 3-Phospho-D-glycerate. Reaction R00024. No gene is listed for this step.
2) 3-Phospho-D-glycerate <=> 3-Phospho-D-glyceroyl phosphate. Reaction R01512 (pgk), as in step 4 of module M00003.
3) 3-Phospho-D-glyceroyl phosphate <=> D-Glyceraldehyde 3-phosphate. Reaction R01061 (gap, CFI11_05060), as in step 5 of module M00003.
4) D-Glyceraldehyde 3-phosphate <=> Glycerone phosphate. Reaction R01015 (CFI11_09400), as in step 6 of module M00003.
5) D-Glyceraldehyde 3-phosphate + Glycerone phosphate <=> D-Fructose 1,6-bisphosphate. Reaction R01068 (CFI11_12770), as in step 7 of module M00003.
6) D-Fructose 1,6-bisphosphate <=> D-Fructose 6-phosphate. Reaction R00762 (glpX), as in step 8 of module M00003.
7) D-Fructose 6-phosphate + D-Glyceraldehyde 3-phosphate <=> D-Erythrose 4-phosphate + D-Xylulose 5-phosphate. Reaction R01067 (tkt), as in step 8 of module M00004.
8) D-Erythrose 4-phosphate + Glycerone phosphate <=> Sedoheptulose 1,7-bisphosphate. Sedoheptulose 1,7-bisphosphate <=> Glycerone phosphate + D-Erythrose 4-phosphate (R01829, EC 4.1.2.13). Catalysed by fructose-bisphosphate aldolase, class I: CFI11_12770.
9) From the product of step 7: D-Erythrose 4-phosphate + D-Fructose 6-phosphate <=> Sedoheptulose 7-phosphate + D-Glyceraldehyde 3-phosphate. Reaction R08575 (fsa), as in step 7 of module M00004.
10) From the product of step 8: Sedoheptulose 1,7-bisphosphate <=> Sedoheptulose 7-phosphate. Sedoheptulose 1,7-bisphosphate + H2O <=> Sedoheptulose 7-phosphate + Orthophosphate (R01845, EC 3.1.3.11, 3.1.3.37). Catalysed by fructose-1,6-bisphosphatase II / sedoheptulose-1,7-bisphosphatase: glpX.
11) Sedoheptulose 7-phosphate + D-Glyceraldehyde 3-phosphate <=> D-Ribose 5-phosphate + D-Xylulose 5-phosphate. Reaction R01641 (tkt), as in step 6 of module M00004.
12) D-Ribose 5-phosphate <=> D-Ribulose 5-phosphate. Reaction R01056 (CFI11_16195), as in step 5 of module M00004.
13) From the product of step 11: D-Xylulose 5-phosphate <=> D-Ribulose 5-phosphate. Reaction R01529 (CFI11_05375), as in step 4 of module M00004.
14) D-Ribulose 5-phosphate <=> D-Ribulose 1,5-bisphosphate. Reaction R01523. No gene is listed for this step.

Heme biosynthesis, plants and bacteria, glutamate => heme (module M00121, partly present):
1) L-Glutamate <=> L-Glutamyl-tRNA(Glu). tRNA(Glu) + L-Glutamate + ATP <=> L-Glutamyl-tRNA(Glu) + Diphosphate + AMP (R05578, EC 6.1.1.17). Catalysed by glutamyl-tRNA synthetase: CFI11_03435, CFI11_13360.
2) L-Glutamyl-tRNA(Glu) <=> (S)-4-Amino-5-oxopentanoate. Reaction R04109. No gene is listed for this step.
3) (S)-4-Amino-5-oxopentanoate <=> 5-Aminolevulinate. 5-Aminolevulinate <=> (S)-4-Amino-5-oxopentanoate (R02272, EC 5.4.3.8). Catalysed by glutamate-1-semialdehyde 2,1-aminomutase: CFI11_22365.
4) 5-Aminolevulinate <=> Porphobilinogen. Reaction R00036 (CFI11_11025), as in step 2 of module M00868.
5) Porphobilinogen <=> Hydroxymethylbilane. Reaction R00084 (CFI11_03815), as in step 3 of module M00868.
6) Hydroxymethylbilane <=> Uroporphyrinogen III. Reaction R03165 (CFI11_00185), as in step 4 of module M00868.
7) Uroporphyrinogen III <=> Coproporphyrinogen III. Reaction R03197 (CFI11_03820), as in step 5 of module M00868.
8) Coproporphyrinogen III <=> Protoporphyrinogen IX. Reaction R03220 (CFI11_03800), as in step 6 of module M00868. Alternatively: Coproporphyrinogen III + 2 S-Adenosyl-L-methionine <=> Protoporphyrinogen IX + 2 CO2 + 2 L-Methionine + 2 5'-Deoxyadenosine (R06895, EC 1.3.98.3). Catalysed by oxygen-independent coproporphyrinogen III oxidase: hemN (CFI11_20040).
